Valine, leucine, and isoleucine metabolism in Olegusella massiliensis KHD7
Subsystem of EMBL GEMs Olegusella massiliensis KHD7, a genome-scale metabolic model of Olegusella massiliensis KHD7. It holds 11 reactions and 2 genes.
The model file names no subsystems; reactions are grouped by the subsystem or pathway that their identifiers have in BiGG, VMH, KEGG or MetaCyc, so a group may be only a fragment of its pathway.

1. Acetolactate synthase (ACLS), EC 2.2.1.6
   H+ + 2 Pyruvate => (S)-2-Acetolactate + CO2  (cytosol)

2. Ketol-acid reductoisomerase (2,3-dihydroxy-3-methylbutanoate) (KARA1), EC 1.1.1.86
   (R)-2,3-Dihydroxy-3-methylbutanoate + Nicotinamide adenine dinucleotide phosphate <=> (S)-2-Acetolactate + H+ + Nicotinamide adenine dinucleotide phosphate - reduced  (cytosol)

3. Dihydroxy-acid dehydratase (2,3-dihydroxy-3-methylbutanoate) (DHAD1), EC 4.2.1.9
   (R)-2,3-Dihydroxy-3-methylbutanoate => 3-Methyl-2-oxobutanoate + H2O  (cytosol)
   Genes: WP_068540195.1

4. Valine transaminase (VALTA), EC 2.6.1.6
   2-Oxoglutarate + L-Valine <=> 3-Methyl-2-oxobutanoate + L-Glutamate  (cytosol)
   Genes: WP_068539529.1

5. Isoleucine transaminase (ILETA), EC 2.6.1.42
   2-Oxoglutarate + L-Isoleucine <=> (S)-3-Methyl-2-oxopentanoate + L-Glutamate  (cytosol)
   Genes: WP_068539529.1

6. Leucine transaminase (LEUTA), EC 2.6.1.67
   2-Oxoglutarate + L-Leucine <=> 4-Methyl-2-oxopentanoate + L-Glutamate  (cytosol)
   Genes: WP_068539529.1

7. L leucine dehydrogenase (LLEUDr), EC 1.4.1.9
   H2O + L-Leucine + Nicotinamide adenine dinucleotide <=> 4-Methyl-2-oxopentanoate + H+ + Nicotinamide adenine dinucleotide - reduced + Ammonium  (cytosol)

8. L-threonine deaminase (THRD_L), EC 4.3.1.19
   L-Threonine => 2-Oxobutanoate + Ammonium  (cytosol)

9. 2-aceto-2-hydroxybutanoate synthase (ACHBS), EC 2.2.1.6
   2-Oxobutanoate + H+ + Pyruvate => (S)-2-Aceto-2-hydroxybutanoate + CO2  (cytosol)

10. Ketol-acid reductoisomerase (2-Acetolactate) (KARA2), EC 1.1.1.86
   (S)-2-Aceto-2-hydroxybutanoate + H+ + Nicotinamide adenine dinucleotide phosphate - reduced <=> (R)-2,3-Dihydroxy-3-methylpentanoate + Nicotinamide adenine dinucleotide phosphate  (cytosol)

11. Dihydroxy-acid dehydratase (2,3-dihydroxy-3-methylpentanoate) (DHAD2), EC 4.2.1.9
   (R)-2,3-Dihydroxy-3-methylpentanoate => (S)-3-Methyl-2-oxopentanoate + H2O  (cytosol)
   Genes: WP_068540195.1

Genes: WP_068540195.1, WP_068539529.1